One subsystem of YL58 (AGStecher/OMM12-Resource), a genome-scale metabolic model of Blautia producta: 4 reactions and 10 genes.

1. ATP phosphohydrolase (protein-secreting), EC 7.1.2.2, 3.6.3.14
   H2O + ATP → Phosphate + H+ + ADP  (cytosol)
   Genes: ((QQQ91385_1 or QQQ91512_1 or QQQ93424_1) and QQQ93422_1) or QQQ91378_1 or QQQ91500_1 or QQQ92116_1 or QQQ92264_1 or QQQ93400_1 or QQQ95585_1
   KEGG R00086; MetaNetX MNXR96131

2. Teichoic acid (unsubstituted) export, EC 7.5.2.4, 3.6.3.40
   Prenol-45n teichoic acid + Peptidoglycan polymer (n-1 subunits) ⇌ H+ + Undecaprenylphosphate + glycerol teichoic acid (n=45), linked, unsubstituted  (cytosol)
   Genes: QQQ92264_1

3. Teichoic acid (glucose substituted) export, EC 7.5.2.4, 3.6.3.40
   Peptidoglycan polymer (n-1 subunits) + Prenol-45n teichoic acid-glucose substituted ⇌ H+ + Undecaprenylphosphate + glycerol teichoic acid (n=45), linked, glucose substituted  (cytosol)
   Genes: QQQ92264_1

4. Teichoic acid (D-alanine substituted) export, EC 7.5.2.4, 3.6.3.40
   Peptidoglycan polymer (n-1 subunits) + Prenol-45n teichoic acid-alanine substituted ⇌ H+ + Undecaprenylphosphate + glycerol teichoic acid (n=45), linked, D-ala substituted  (cytosol)
   Genes: QQQ92264_1

Genes: QQQ91385_1, QQQ91512_1, QQQ93424_1, QQQ93422_1, QQQ91378_1, QQQ91500_1, QQQ92116_1, QQQ92264_1, QQQ93400_1, QQQ95585_1

Subsystem: poly(ribitol phosphate) wall teichoic acid biosynthesis I (B. subtilis)